One subsystem of GCA_003086375-draft (mjrimon/Sulfolobus-panGEM), a genome-scale metabolic model of an organism or community that the file does not name: 30 reactions and 6 genes.

1. Adenosine 5'-monophosphate phosphohydrolase, EC 3.1.3.5
   H2O + AMP => Phosphate + Adenosine  (cytosol)
   KEGG R00183; MetaNetX MNXR102037

2. Adenosine aminohydrolase, EC 3.5.4.4
   H2O + H+ + Adenosine => NH3 + Inosine  (cytosol)
   Genes: PVU69486.1
   KEGG R01560; MetaNetX MNXR95432

3. inosine:phosphate alpha-D-ribosyltransferase, EC 2.4.2.1
   Phosphate + Inosine <=> Ribose 1-phosphate + HYXN  (cytosol)
   Genes: PVU70941.1
   KEGG R01863; MetaNetX MNXR103347

4. hypoxanthine:NAD+ oxidoreductase, EC 1.17.1.4, 1.1.1.204
   H2O + NAD + HYXN <=> H+ + NADH + XAN  (cytosol)
   Genes: PVU69827.1 and PVU70009.1 and PVU70215.1 and PVU70994.1
   KEGG R01768; MetaNetX MNXR100747

5. xanthine:NAD+ oxidoreductase, EC 1.17.1.4, 1.1.1.204
   H2O + NAD + XAN <=> H+ + NADH + Urate  (cytosol)
   Genes: PVU69827.1 and PVU70215.1 and PVU70994.1
   KEGG R02103; MetaNetX MNXR105225

6. Deoxyinosine:orthophosphate ribosyltransferase, EC 2.4.2.1
   Phosphate + Deoxyinosine <=> HYXN + deoxyribose-1-phosphate  (cytosol)
   Genes: PVU70941.1
   KEGG R02748; MetaNetX MNXR103348

7. Deoxyguanosine:orthophosphate ribosyltransferase, EC 2.4.2.1
   Phosphate + Deoxyguanosine <=> Guanine + deoxyribose-1-phosphate  (cytosol)
   Genes: PVU70941.1
   KEGG R01969; MetaNetX MNXR103346

8. guanosine:phosphate alpha-D-ribosyltransferase, EC 2.4.2.1
   Phosphate + Guanosine <=> Ribose 1-phosphate + Guanine  (cytosol)
   Genes: PVU70941.1
   KEGG R02147; MetaNetX MNXR103345

9. Adenosine:phosphate alpha-D-ribosyltransferase, EC 2.4.2.1
   Phosphate + Adenosine <=> Adenine + Ribose 1-phosphate  (cytosol)
   Genes: PVU70941.1
   KEGG R01561; MetaNetX MNXR103343

10. Deoxyadenosine:orthophosphate ribosyltransferase, EC 2.4.2.1
   Phosphate + Deoxyadenosine <=> Adenine + deoxyribose-1-phosphate  (cytosol)
   Genes: PVU70941.1
   KEGG R02557; MetaNetX MNXR103344

11. deoxyuridine:orthophosphate 2-deoxy-D-ribosyltransferase, EC 2.4.2.1
   Phosphate + Deoxyuridine <=> Uracil + deoxyribose-1-phosphate  (cytosol)
   Genes: PVU70941.1
   KEGG R02484; MetaNetX MNXR97818

12. purine-nucleoside:phosphate ribosyltransferase, EC 2.4.2.1
   Phosphate + Nebularine <=> Ribose 1-phosphate + Purine  (cytosol)
   Genes: PVU70941.1
   KEGG R08368; MetaNetX MNXR103350

13. Cytidine-5'-monophosphate phosphohydrolase, EC 3.1.3.5
   H2O + CMP => Phosphate + Cytidine  (cytosol)
   KEGG R00511; MetaNetX MNXR102034

14. Uridine 5'-monophosphate phosphohydrolase, EC 3.1.3.5
   H2O + UMP => Phosphate + Uridine  (cytosol)
   KEGG R00963; MetaNetX MNXR102032

15. Inosine 5'-monophosphate phosphohydrolase, EC 3.1.3.5
   H2O + IMP => Phosphate + Inosine  (cytosol)
   KEGG R01126; MetaNetX MNXR102030

16. Guanosine 5'-monophosphate phosphohydrolase, EC 3.1.3.5
   H2O + GMP => Phosphate + Guanosine  (cytosol)
   KEGG R01227; MetaNetX MNXR100381

17. Thymidylate 5'-phosphohydrolase, EC 3.1.3.5
   H2O + dTMP => Phosphate + Thymidine  (cytosol)
   KEGG R01569; MetaNetX MNXR102035

18. 2'-Deoxycytidine 5'-monophosphate phosphohydrolase, EC 3.1.3.5
   H2O + dCMP => Phosphate + Deoxycytidine  (cytosol)
   KEGG R01664; MetaNetX MNXR102033

19. 2'-Deoxyguanosine 5'-monophosphate phosphohydrolase, EC 3.1.3.5
   H2O + dGMP => Phosphate + Deoxyguanosine  (cytosol)
   KEGG R01968; MetaNetX MNXR102038

20. 2'-Deoxyadenosine 5'-monophosphate phosphohydrolase, EC 3.1.3.5
   H2O + dAMP => Phosphate + Deoxyadenosine  (cytosol)
   KEGG R02088; MetaNetX MNXR102036

21. Deoxyadenosine aminohydrolase, EC 3.5.4.4
   H2O + H+ + Deoxyadenosine => NH3 + Deoxyinosine  (cytosol)
   Genes: PVU69486.1
   KEGG R02556; MetaNetX MNXR97076

22. 2'-Deoxyuridine 5'-monophosphate phosphohydrolase, EC 3.1.3.5
   H2O + dUMP => Phosphate + Deoxyuridine  (cytosol)
   KEGG R02102; MetaNetX MNXR102028

23. Nicotinamide ribonucleotide phosphohydrolase, EC 3.1.3.5
   H2O + Nicotinamide ribonucleotide => Phosphate + N-Ribosylnicotinamide  (cytosol)
   KEGG R02323; MetaNetX MNXR101970

24. N-Ribosylnicotinamide:orthophosphate ribosyltransferase, EC 2.4.2.1
   Phosphate + N-Ribosylnicotinamide => H+ + Ribose 1-phosphate + Nicotinamide  (cytosol)
   Genes: PVU70941.1
   KEGG R02294; MetaNetX MNXR103048

25. Xanthosine 5'-phosphate phosphohydrolase, EC 3.1.3.5
   H2O + XMP => Phosphate + Xanthosine  (cytosol)
   KEGG R02719; MetaNetX MNXR102029

26. Xanthosine:orthophosphate ribosyltransferase, EC 2.4.2.1
   Phosphate + Xanthosine => Ribose 1-phosphate + XAN  (cytosol)
   Genes: PVU70941.1
   KEGG R02297; MetaNetX MNXR103349

27. Nicotinate D-ribonucleotide phosphohydrolase, EC 3.1.3.5
   H2O + Nicotinate ribonucleotide => Phosphate + Nicotinate D-ribonucleoside  (cytosol)
   KEGG R03346; MetaNetX MNXR102027

28. Nicotinate D-ribonucleoside:orthophosphate ribosyltransferase, EC 2.4.2.1
   Phosphate + Nicotinate D-ribonucleoside => H+ + Ribose 1-phosphate + Niacin  (cytosol)
   Genes: PVU70941.1
   KEGG R02295; MetaNetX MNXR102011

29. 5'-ribonucleotide phosphohydrolase, EC 3.1.3.5
   H2O + 5'-Ribonucleotide => H+ + Phosphate + Ribonucleoside  (cytosol)
   KEGG R07297; MetaNetX MNXR110972

30. 5'-nucleotidase (dIMP), EC 3.1.3.5
   H2O + dIMP => Phosphate + Deoxyinosine  (cytosol)

Subsystem: adenosine nucleotides degradation II